One subsystem of UTI89 (PaulineGHG/aucomana), a genome-scale metabolic model of an organism or community that the file does not name: 6 reactions and 12 genes.

1. USG-1 protein
   NADP+ + L-aspartate 4-semialdehyde + phosphate <-> L-aspartyl-4-phosphate + NADPH + H+  (cytosol)
   Genes: (UTI89_C3942) or (UTI89_C2604)

2. aspartokinase I
   L-aspartate + ATP -> L-aspartyl-4-phosphate + ADP  (cytosol)
   Genes: (UTI89_C4525) or (UTI89_C0002) or (UTI89_C4592) or (UTI89_C2785)

3. diaminopimelate epimerase
   L,L-diaminopimelate <-> meso-diaminopimelate  (cytosol)
   Genes: UTI89_C4372

4. diaminopimelate decarboxylase
   meso-diaminopimelate + H+ -> L-lysine + CO2  (cytosol)
   Genes: UTI89_C3242

5. dihydrodipicolinate synthase
   pyruvate + L-aspartate 4-semialdehyde -> (2S,4S)-4-hydroxy-2,3,4,5-tetrahydrodipicolinate + H2O + H+  (cytosol)
   Genes: (UTI89_C0679 and UTI89_C3975) or (UTI89_C0679 and UTI89_C2805 and UTI89_C3975)

6. dihydrodipicolinate reductase
   (2S,4S)-4-hydroxy-2,3,4,5-tetrahydrodipicolinate + NAD(P)H + H+ -> (S)-2,3,4,5-tetrahydrodipicolinate + NAD(P)+ + H2O  (cytosol)
   Genes: UTI89_C0034

Genes: UTI89_C3942, UTI89_C2604, UTI89_C4525, UTI89_C0002, UTI89_C4592, UTI89_C2785, UTI89_C3242, UTI89_C4372, UTI89_C0679, UTI89_C3975, UTI89_C2805, UTI89_C0034

Subsystem: L-lysine biosynthesis VI